Cardiolipin Biosynthesis CL(i-12:0/17:0/a-17:0/i-22:0) (SMP0665252)

Organism: Rattus norvegicus
Category: Metabolite Pathway / Metabolic
Propagated by homology from SMP0224743

Description
Cardiolipin (CL) is an important component of the inner mitochondrial membrane where it constitutes about 20% of the total lipid composition. It is essential for the optimal function of numerous enzymes that are involved in mitochondrial energy metabolism (Wikipedia). Cardiolipin biosynthesis occurs mainly in the mitochondria, but there also exists an alternative synthesis route for CDP-diacylglycerol that takes place in the endoplasmic reticulum. This second route may supplement this pathway. All membrane-localized enzymes are coloured dark green in the image. First, dihydroxyacetone phosphate (or glycerone phosphate) from glycolysis is used by the cytosolic enzyme glycerol-3-phosphate dehydrogenase [NAD(+)] to synthesize sn-glycerol 3-phosphate. Second, the mitochondrial outer membrane enzyme glycerol-3-phosphate acyltransferase esterifies an acyl-group to the sn-1 position of sn-glycerol 3-phosphate to form 1-acyl-sn-glycerol 3-phosphate (lysophosphatidic acid or LPA). Third, the enzyme 1-acyl-sn-glycerol-3-phosphate acyltransferase converts LPA into phosphatidic acid (PA or 1,2-diacyl-sn-glycerol 3-phosphate) by esterifying an acyl-group to the sn-2 position of the glycerol backbone. PA is then transferred to the inner mitochondrial membrane to continue cardiolipin synthesis. Fourth, magnesium-dependent phosphatidate cytidylyltransferase catalyzes the conversion of PA into CDP-diacylglycerol. Fifth, CDP-diacylglycerol--glycerol-3-phosphate 3-phosphatidyltransferase synthesizes phosphatidylglycerophosphate (PGP). Sixth, phosphatidylglycerophosphatase and protein-tyrosine phosphatase dephosphorylates PGP to form phosphatidylglycerol (PG). Last, cardiolipin synthase catalyzes the synthesis of cardiolipin by transferring a phosphatidyl group from a second CDP-diacylglycerol to PG. It requires a divalent metal cation cofactor.

References
PMID 15057822, PMID 22673903, PMID 15489334, PMID 15632090